rbc (FBA) (matthiaskoenig/sbmlutils): Heme Biosynthesis
Organism: Homo sapiens
7 reactions and 8 genes.

1. Porphobilinogen synthase, EC 4.2.1.24
   2 5-Amino-4-oxopentanoate -> 2 H2O + H+ + Porphobilinogen  (cytosol)
   Genes: Alad_AT1 or Alad_AT2

2. Hydroxymethylbilane synthase, EC 2.5.1.61, 4.3.1.8
   H2O + 4 Porphobilinogen -> Hydroxymethylbilane + 4 Ammonium  (cytosol)
   Genes: Hmbs_AT1

3. Uroporphyrinogen-III synthase, EC 4.2.1.75
   Hydroxymethylbilane -> H2O + Uroporphyrinogen III  (cytosol)
   Genes: Uros_AT1

4. Uroporphyrinogen decarboxylase (uroporphyrinogen III), EC 4.1.1.37
   4 H+ + Uroporphyrinogen III -> 4 CO2 + Coproporphyrinogen III  (cytosol)
   Genes: Urod_AT1

5. Coproporphyrinogen oxidase (O2 required), EC 1.3.3.3
   Coproporphyrinogen III + 2 H+ + O2 -> 2 CO2 + 2 H2O + Protoporphyrinogen IX  (cytosol)
   Genes: Cpox_AT1

6. Protoporphyrinogen oxidase (aerobic), EC 1.3.3.4
   1.5 O2 + Protoporphyrinogen IX -> 3 H2O + Protoporphyrin  (cytosol)

7. Ferrochelatase, EC 4.99.1.1
   Fe2+ + Protoporphyrin -> 2 H+ + Protoheme  (cytosol)
   Genes: Fech_AT1 or Fech_AT2